One carbon pool by folate in Lactobacillus delbrueckii subsp. bulgaricus
Subsystem of Lactobacillus delbrueckii subsp. bulgaricus ATCC BAA-365 (Tjmoutinho/Lactobacillus), a genome-scale metabolic model of Lactobacillus delbrueckii subsp. bulgaricus. It holds 11 reactions and 7 genes.
The model file names no subsystems; reactions are grouped by the subsystem or pathway that their identifiers have in BiGG, VMH, KEGG or MetaCyc, so a group may be only a fragment of its pathway.

reaction | equation | compartment | EC | gene rule | PMID
rxn00910_c: 5-methyltetrahydrofolate:NADP+ oxidoreductase | NADP + 5-Methyltetrahydrofolate <-> NADPH + H+ + 5-10-Methylenetetrahydrofolate | cytosol | 1.5.1.20 | 321956_._7_._peg_._1201 | -
rxn00907_c: 5,10-methylenetetrahydrofolate:NADP+ oxidoreductase | NADP + 5-10-Methylenetetrahydrofolate <-> NADPH + 5-10-Methenyltetrahydrofolate | cytosol | 1.5.1.5 | 321956_._7_._peg_._1297 and 321956_._7_._peg_._1297 | -
rxn01211_c: 5,10-Methenyltetrahydrofolate 5-hydrolase(decyclizing) | H2O + 5-10-Methenyltetrahydrofolate <-> H+ + 10-Formyltetrahydrofolate | cytosol | 3.5.4.9 | 321956_._7_._peg_._905 or (321956_._7_._peg_._1297 and 321956_._7_._peg_._1297) | -
rxn00690_c: Formate:tetrahydrofolate ligase (ADP-forming) | ATP + Formate + Tetrahydrofolate <-> ADP + Phosphate + 10-Formyltetrahydrofolate | cytosol | 6.3.4.3 | 321956_._7_._peg_._905 | -
rxn03005_c: rxn03005 | 2 H+ + Tetrahydrofolate + N-Formyl-GAR <-> H2O + 5-10-Methenyltetrahydrofolate + GAR | cytosol | 2.1.2.2 | 321956_._7_._peg_._1310 | -
rxn01652_c: S-Aminomethyldihydrolipoylprotein:(6S)-tetrahydrofolate aminomethyltransferase (ammonia-forming) | H2O + 5-10-Methenyltetrahydrofolate <-> H+ + 5-Formyltetrahydrofolate | cytosol | 2.1.2.10 | 321956_._7_._peg_._1310 | -
rxn02283_c: 5-Formyltetrahydrofolate:L-glutamate N-formiminotransferase | L-Glutamate + 5-Formyltetrahydrofolate <-> H+ + Tetrahydrofolate + N-Formyl-L-glutamate | cytosol | 2.1.2.5 | 321956_._7_._peg_._1284 | -
rxn00686_c: 5,6,7,8-Tetrahydrofolate:NADP+ oxidoreductase | NADP + Tetrahydrofolate <-> NADPH + H+ + Dihydrofolate | cytosol | 1.5.1.3 | 321956_._7_._peg_._722 | -
rxn01602_c: Dihydrofolate:NADP+ oxidoreductase | NADP + Dihydrofolate <-> NADPH + H+ + Folate | cytosol | 1.5.1.3 | 321956_._7_._peg_._722 | -
rxn01653_c: 5-Formyltetrahydrofolate cyclo-ligase (ADP-forming) | ATP + 5-Formyltetrahydrofolate -> ADP + Phosphate + 5-10-Methenyltetrahydrofolate | cytosol | 6.3.3.2 | 321956_._7_._peg_._1350 | -
rxn04954_c: 5-methyltetrahydrofolate:NAD+ oxidoreductase | NAD + 5-Methyltetrahydrofolate <-> NADH + H+ + 5-10-Methylenetetrahydrofolate | cytosol | 1.5.1.20 | 321956_._7_._peg_._1201 | -

Genes: 321956_._7_._peg_._1201, 321956_._7_._peg_._1297, 321956_._7_._peg_._1284, 321956_._7_._peg_._905, 321956_._7_._peg_._1350, 321956_._7_._peg_._1310, 321956_._7_._peg_._722